One subsystem of AGORA2 Klebsiella pneumoniae subsp pneumoniae KPNIH6, a genome-scale metabolic model of Klebsiella pneumoniae subsp pneumoniae KPNIH6, version 2.01: 490 reactions (part 1 of 3).
Reactions are grouped by the subsystem they have in other AGORA2 strains.

- (S)-propane-1,2-diol [extracellular] ⇌ (S)-propane-1,2-diol [periplasm]. (S)-propane-1,2-diol diffusion extracellular to periplasm, no gene assigned.
- (S)-propane-1,2-diol [periplasm] ⇌ (S)-propane-1,2-diol [cytoplasm]. S-Propane-1,2-diol facilitated transport, periplasmatic, no gene assigned.
- Propane-1,3-diol [extracellular] ⇌ Propane-1,3-diol [periplasm]. Propane-1,3-diol diffusion extracellular to periplasm, no gene assigned.
- Propane-1,3-diol [periplasm] ⇌ Propane-1,3-diol [cytoplasm]. 1,3-propanediol transporter via diffusion, periplasmatic, no gene assigned.
- 1,5-Diaminopentane [extracellular] ⇌ 1,5-Diaminopentane [periplasm]. 1,5-Diaminopentane diffusion extracellular to periplasm, no gene assigned.
- 1,5-Diaminopentane [cytoplasm] + H+ [periplasm] + L-lysine [periplasm] ⇌ 1,5-Diaminopentane [periplasm] + H+ [cytoplasm] + L-lysine [cytoplasm]. Lysine/Cadaverine antiporter, periplasmatic, no gene assigned.
- H+ [periplasm] + L-lysine [periplasm] ⇌ H+ [cytoplasm] + L-lysine [cytoplasm]. L-lysine reversible transport via proton symport, periplasmatic, no gene assigned.
- H+ [periplasm] + L-lysine [cytoplasm] → H+ [cytoplasm] + L-lysine [periplasm]. L-lysine transport out via proton antiport (cytoplasm to extracellular), periplasmatic, no gene assigned.
- L-lysine [extracellular] ⇌ L-lysine [periplasm]. L-lysine diffusion extracellular to periplasm, no gene assigned.
- 1,5-Diaminopentane [cytoplasm] → 1,5-Diaminopentane [periplasm]. 1,5-Diaminopentane (cadaverine) export, periplasmatic, no gene assigned.
- 2-Demethylmenaquinone 8 [extracellular] ⇌ 2-Demethylmenaquinone 8 [periplasm]. 2-Demethylmenaquinone 8 diffusion extracellular to periplasm, no gene assigned.
- 2-Demethylmenaquinone 8 [periplasm] + ATP [cytoplasm] + H2O [cytoplasm] → 2-Demethylmenaquinone 8 [cytoplasm] + ADP [cytoplasm] + H+ [cytoplasm] + phosphate [cytoplasm]. 2-Demethylmenaquinone 8 uptake via ABC transporter, periplasmatic, no gene assigned.
- 2-Hydroxyphenylacetate [extracellular] ⇌ 2-Hydroxyphenylacetate [periplasm]. 2-Hydroxyphenylacetate diffusion extracellular to periplasm, no gene assigned.
- 2-Hydroxyphenylacetate [periplasm] + H+ [periplasm] ⇌ 2-Hydroxyphenylacetate [cytoplasm] + H+ [cytoplasm]. 2-Hydroxyphenylacetate transport in via proton symport reversible, periplasmatic, no gene assigned.
- (3,4-dihydroxyphenyl)acetate [extracellular] ⇌ (3,4-dihydroxyphenyl)acetate [periplasm]. (3,4-dihydroxyphenyl)acetate diffusion extracellular to periplasm, no gene assigned.
- (3,4-dihydroxyphenyl)acetate [periplasm] + H+ [periplasm] ⇌ (3,4-dihydroxyphenyl)acetate [cytoplasm] + H+ [cytoplasm]. (3,4-dihydroxyphenyl)acetate transport in via proton symport reversible, periplasmatic, no gene assigned.
- L-dopa [extracellular] ⇌ L-dopa [periplasm]. L-dopa diffusion extracellular to periplasm, no gene assigned.
- L-dopa [periplasm] + Dopamine [cytoplasm] ⇌ L-dopa [cytoplasm] + Dopamine [periplasm]. L-Dopa/Dopamine antiport, periplasmatic, no gene assigned.
- Dopamine [extracellular] ⇌ Dopamine [periplasm]. Dopamine diffusion extracellular to periplasm, no gene assigned.
- 4-Aminobutanoate [extracellular] ⇌ 4-Aminobutanoate [periplasm]. 4-Aminobutanoate diffusion extracellular to periplasm, no gene assigned.
- 4-Aminobutanoate [periplasm] + H+ [periplasm] ⇌ 4-Aminobutanoate [cytoplasm] + H+ [cytoplasm]. Transport of 4-Aminobutyrate  via Proton Symport, Reversible, periplasmatic, no gene assigned.
- (4-hydroxyphenyl)acetaldehyde [extracellular] ⇌ (4-hydroxyphenyl)acetaldehyde [periplasm]. (4-hydroxyphenyl)acetaldehyde diffusion extracellular to periplasm, no gene assigned.
- (4-hydroxyphenyl)acetaldehyde [periplasm] + H+ [periplasm] ⇌ (4-hydroxyphenyl)acetaldehyde [cytoplasm] + H+ [cytoplasm]. (4-hydroxyphenyl)acetaldehyde transport in via proton symport reversible, periplasmatic, no gene assigned.
- 5-Aminosalicylic Acid (Mesalamine) [extracellular] ⇌ 5-Aminosalicylic Acid (Mesalamine) [periplasm]. 5-aminosalicylic acid (Mesalamine) diffusion extracellular to periplasm, no gene assigned.
- 5-Aminosalicylic Acid (Mesalamine) [periplasm] ⇌ 5-Aminosalicylic Acid (Mesalamine) [cytoplasm]. 5-aminosalicylic acid permease, periplasmatic, no gene assigned.
- 5-Fluorouracil [extracellular] ⇌ 5-Fluorouracil [periplasm]. 5-Fluorouracil diffusion extracellular to periplasm, no gene assigned.
- 5-Fluorouracil [periplasm] ⇌ 5-Fluorouracil [cytoplasm]. 5-Fluorouracil transport via Faciliated Diffusion, periplasmatic, no gene assigned.
- 7-Aminoclonazepam [extracellular] ⇌ 7-Aminoclonazepam [periplasm]. 7-Aminoclonazepam diffusion extracellular to periplasm, no gene assigned.
- L-arabinitol [extracellular] ⇌ L-arabinitol [periplasm]. L-arabinitol diffusion extracellular to periplasm, no gene assigned.
- L-arabinitol [periplasm] + H+ [periplasm] ⇌ L-arabinitol [cytoplasm] + H+ [cytoplasm]. L-Arabitol Transport in via Proton Symporter, periplasmatic, no gene assigned.
- N-Acetyl-5-Aminosalicylic Acid [cytoplasm] ⇌ N-Acetyl-5-Aminosalicylic Acid [periplasm]. N-Acetyl-5-Aminosalicylic Acid permease, periplasmatic, no gene assigned.
- N-Acetyl-5-Aminosalicylic Acid [extracellular] ⇌ N-Acetyl-5-Aminosalicylic Acid [periplasm]. N-Acetyl-5-Aminosalicylic Acid diffusion extracellular to periplasm, no gene assigned.
- Acetaldehyde [extracellular] ⇌ Acetaldehyde [periplasm]. acetaldehyde diffusion extracellular to periplasm, no gene assigned.
- Acetaldehyde [periplasm] ⇌ Acetaldehyde [cytoplasm]. Acetaldehyde Reversible Transport, periplasmatic, no gene assigned.
- N-acetyl-D-glucosamine [extracellular] ⇌ N-acetyl-D-glucosamine [periplasm]. N-acetyl-D-glucosamine diffusion extracellular to periplasm, no gene assigned.
- N-acetyl-D-glucosamine [periplasm] + Phosphoenolpyruvate [cytoplasm] → N-acetyl-D-glucosamine 6-phosphate(2-) [cytoplasm] + Pyruvate [cytoplasm]. N-Acetyl-D-glucosamine transport via PEP:Pyr PTS, periplasmatic, no gene assigned.
- N-Acetylisoniazid [cytoplasm] ⇌ N-Acetylisoniazid [periplasm]. N-Acetylisoniazid permease, periplasmatic, no gene assigned.
- N-Acetylisoniazid [extracellular] ⇌ N-Acetylisoniazid [periplasm]. N-Acetylisoniazid diffusion extracellular to periplasm, no gene assigned.
- (R)-Acetoin [extracellular] ⇌ (R)-Acetoin [periplasm]. (R)-Acetoin diffusion extracellular to periplasm, no gene assigned.
- (R)-Acetoin [periplasm] ⇌ (R)-Acetoin [cytoplasm]. R acetoin diffusion, periplasmatic, no gene assigned.
- Acetate [extracellular] ⇌ Acetate [periplasm]. acetate diffusion extracellular to periplasm, no gene assigned.
- Acetate [periplasm] ⇌ Acetate [cytoplasm]. acetate transporter, periplasmatic, no gene assigned.
- Adenosine [extracellular] ⇌ Adenosine [periplasm]. Adenosine diffusion extracellular to periplasm, no gene assigned.
- Adenosine [periplasm] + H+ [periplasm] ⇌ Adenosine [cytoplasm] + H+ [cytoplasm]. Adenosine Transport Cnt3, periplasmatic, no gene assigned.
- Adenosylcobalamin [extracellular] ⇌ Adenosylcobalamin [periplasm]. Adenosylcobalamin diffusion extracellular to periplasm, no gene assigned.
- Adenosylcobalamin [periplasm] + ATP [cytoplasm] + H2O [cytoplasm] → Adenosylcobalamin [cytoplasm] + ADP [cytoplasm] + H+ [cytoplasm] + phosphate [cytoplasm]. Adenosylcobalamin transport via ABC system, periplasmatic, no gene assigned.
- Adenosylcobalamin [cytoplasm] → Adenosylcobalamin [periplasm]. Release of B12 by SIMPle Diffusion, periplasmatic, no gene assigned.
- 2-Oxoglutarate [extracellular] ⇌ 2-Oxoglutarate [periplasm]. 2-Oxoglutarate diffusion extracellular to periplasm, no gene assigned.
- 2-Oxoglutarate [periplasm] + H+ [periplasm] ⇌ 2-Oxoglutarate [cytoplasm] + H+ [cytoplasm]. 2-oxoglutarate reversible transport via symport, periplasmatic, no gene assigned.
- L-alanyl-L-aspartate [extracellular] ⇌ L-alanyl-L-aspartate [periplasm]. L-alanyl-L-aspartate diffusion extracellular to periplasm, no gene assigned.
- L-alanyl-L-aspartate [periplasm] + ATP [cytoplasm] + H2O [cytoplasm] → ADP [cytoplasm] + L-alanyl-L-aspartate [cytoplasm] + H+ [cytoplasm] + phosphate [cytoplasm]. L-alanyl-L-aspartate transport via ABC system, periplasmatic, no gene assigned.
- L-alanyl-L-glutamine [extracellular] ⇌ L-alanyl-L-glutamine [periplasm]. L-alanyl-L-glutamine diffusion extracellular to periplasm, no gene assigned.
- L-alanyl-L-glutamine [periplasm] + ATP [cytoplasm] + H2O [cytoplasm] → ADP [cytoplasm] + L-alanyl-L-glutamine [cytoplasm] + H+ [cytoplasm] + phosphate [cytoplasm]. L-alanyl-L-glutamine transport via ABC system, periplasmatic, no gene assigned.
- L-alanyl-L-glutamate [extracellular] ⇌ L-alanyl-L-glutamate [periplasm]. L-alanyl-L-glutamate diffusion extracellular to periplasm, no gene assigned.
- L-alanyl-L-glutamate [periplasm] + ATP [cytoplasm] + H2O [cytoplasm] → ADP [cytoplasm] + L-alanyl-L-glutamate [cytoplasm] + H+ [cytoplasm] + phosphate [cytoplasm]. L-alanyl-L-glutamate transport via ABC system, periplasmatic, no gene assigned.
- L-alanylglycine [extracellular] ⇌ L-alanylglycine [periplasm]. L-alanylglycine diffusion extracellular to periplasm, no gene assigned.
- L-alanylglycine [periplasm] + ATP [cytoplasm] + H2O [cytoplasm] → ADP [cytoplasm] + L-alanylglycine [cytoplasm] + H+ [cytoplasm] + phosphate [cytoplasm]. L-alanylglycine transport via ABC system, periplasmatic, no gene assigned.
- L-alanyl-L-histidine [extracellular] ⇌ L-alanyl-L-histidine [periplasm]. L-alanyl-L-histidine diffusion extracellular to periplasm, no gene assigned.
- L-alanyl-L-histidine [periplasm] + ATP [cytoplasm] + H2O [cytoplasm] → ADP [cytoplasm] + L-alanyl-L-histidine [cytoplasm] + H+ [cytoplasm] + phosphate [cytoplasm]. L-alanyl-L-histidine transport via ABC system, periplasmatic, no gene assigned.
- L-alanyl-L-leucine [extracellular] ⇌ L-alanyl-L-leucine [periplasm]. L-alanyl-L-leucine diffusion extracellular to periplasm, no gene assigned.
- L-alanyl-L-leucine [periplasm] + ATP [cytoplasm] + H2O [cytoplasm] → ADP [cytoplasm] + L-alanyl-L-leucine [cytoplasm] + H+ [cytoplasm] + phosphate [cytoplasm]. L-alanyl-L-leucine transport via ABC system, periplasmatic, no gene assigned.
- L-alanyl-L-threonine [extracellular] ⇌ L-alanyl-L-threonine [periplasm]. L-alanyl-L-threonine diffusion extracellular to periplasm, no gene assigned.
- L-alanyl-L-threonine [periplasm] + ATP [cytoplasm] + H2O [cytoplasm] → ADP [cytoplasm] + L-alanyl-L-threonine [cytoplasm] + H+ [cytoplasm] + phosphate [cytoplasm]. L-alanyl-L-threonine transport via ABC system, periplasmatic, no gene assigned.
- D-alanine [extracellular] ⇌ D-alanine [periplasm]. D-alanine diffusion extracellular to periplasm, no gene assigned.
- D-alanine [periplasm] + H+ [periplasm] ⇌ D-alanine [cytoplasm] + H+ [cytoplasm]. D-Alanine Transport via Proton Symport, periplasmatic, no gene assigned.
- L-alanine [extracellular] ⇌ L-alanine [periplasm]. L-alanine diffusion extracellular to periplasm, no gene assigned.
- L-alanine [periplasm] ⇌ L-alanine [cytoplasm]. Transport of Alanine via Pat4, periplasmatic, no gene assigned.
- L-alanine [periplasm] + H+ [periplasm] → L-alanine [cytoplasm] + H+ [cytoplasm]. L-alanine transport in via proton symport, periplasmatic, no gene assigned.
- Allantoin [extracellular] ⇌ Allantoin [periplasm]. Allantoin diffusion extracellular to periplasm, no gene assigned.
- Allantoin [periplasm] + H+ [periplasm] ⇌ Allantoin [cytoplasm] + H+ [cytoplasm]. Allatoin transport in via proton symport, periplasmatic, no gene assigned.
- 7-Amino Nitrozepam [extracellular] ⇌ 7-Amino Nitrozepam [periplasm]. 7-Amino Nitrozepam diffusion extracellular to periplasm, no gene assigned.
- Arabinotriose [extracellular] ⇌ Arabinotriose [periplasm]. Arabinotriose diffusion extracellular to periplasm, no gene assigned.
- L-arabinose [extracellular] ⇌ L-arabinose [periplasm]. L-arabinose diffusion extracellular to periplasm, no gene assigned.
- L-arabinose [periplasm] + ATP [cytoplasm] + H2O [cytoplasm] → ADP [cytoplasm] + L-arabinose [cytoplasm] + H+ [cytoplasm] + phosphate [cytoplasm]. L-arabinose transport via ABC system, periplasmatic (EC 3.6.3.17), no gene assigned.
- Arbutin [extracellular] ⇌ Arbutin [periplasm]. Arbutin diffusion extracellular to periplasm, no gene assigned.
- Arbutin [periplasm] + Phosphoenolpyruvate [cytoplasm] → Arbutin 6-phosphate [cytoplasm] + Pyruvate [cytoplasm]. arbutin transport via PEP:Pyr PTS, periplasmatic, no gene assigned.
- L-arginine [extracellular] ⇌ L-arginine [periplasm]. L-arginine diffusion extracellular to periplasm, no gene assigned.
- L-arginine [periplasm] + Ornithine [cytoplasm] ⇌ L-arginine [cytoplasm] + Ornithine [periplasm]. Y+Lat2 Utilized Transport, periplasmatic, no gene assigned.
- ATP [cytoplasm] + H2O [cytoplasm] + Ornithine [periplasm] → ADP [cytoplasm] + H+ [cytoplasm] + Ornithine [cytoplasm] + phosphate [cytoplasm]. ornithine transport via ABC system, periplasmatic (EC 3.6.3.21), no gene assigned.
- Ornithine [extracellular] ⇌ Ornithine [periplasm]. Ornithine diffusion extracellular to periplasm, no gene assigned.
- arsenite [extracellular] ⇌ arsenite [periplasm]. arsenite diffusion extracellular to periplasm, no gene assigned.
- arsenite [periplasm] ⇌ arsenite [cytoplasm]. arsenite transport via diffusion, periplasmatic, no gene assigned.
- arsenate [extracellular] ⇌ arsenate [periplasm]. arsenate diffusion extracellular to periplasm, no gene assigned.
- arsenate [periplasm] ⇌ arsenate [cytoplasm]. Arsenate transport via permease, periplasmatic, no gene assigned.
- L-aspartate [extracellular] ⇌ L-aspartate [periplasm]. L-aspartate diffusion extracellular to periplasm, no gene assigned.
- L-aspartate [periplasm] + ATP [cytoplasm] + H2O [cytoplasm] → ADP [cytoplasm] + L-aspartate [cytoplasm] + H+ [cytoplasm] + phosphate [cytoplasm]. L-aspartate transport via ABC system, periplasmatic (EC 3.6.3.21), no gene assigned.
- L-aspartate [periplasm] + 2 H+ [periplasm] → L-aspartate [cytoplasm] + 2 H+ [cytoplasm]. Aspartate transport via proton symport (2 H) irreversible, periplasmatic, no gene assigned.
- L-aspartate [periplasm] + 3 H+ [periplasm] → L-aspartate [cytoplasm] + 3 H+ [cytoplasm]. L-asparate transport via proton symport (3 H), periplasmatic, no gene assigned.
- (R)-3-hydroxybutyrate [extracellular] ⇌ (R)-3-hydroxybutyrate [periplasm]. (R)-3-hydroxybutyrate diffusion extracellular to periplasm, no gene assigned.
- (R)-3-hydroxybutyrate [periplasm] ⇌ (R)-3-hydroxybutyrate [cytoplasm]. Transport of (R)-3-hydroxybutanoate [extraorganism-cytosol](passive), periplasmatic, no gene assigned.
- R R 2 3 Butanediol [extracellular] ⇌ R R 2 3 Butanediol [periplasm]. R 2 3 Butanediol diffusion extracellular to periplasm, no gene assigned.
- R R 2 3 Butanediol [cytoplasm] ⇌ R R 2 3 Butanediol [periplasm]. R R butanediol transport inout via diffusion reversible, periplasmatic, no gene assigned.
- butanesulfonate [extracellular] ⇌ butanesulfonate [periplasm]. butanesulfonate diffusion extracellular to periplasm, no gene assigned.
- ATP [cytoplasm] + butanesulfonate [periplasm] + H2O [cytoplasm] → ADP [cytoplasm] + butanesulfonate [cytoplasm] + H+ [cytoplasm] + phosphate [cytoplasm]. butanesulfonate transport via ABC system, periplasmatic, no gene assigned.
- Benzamide [periplasm] + H+ [periplasm] ⇌ Benzamide [cytoplasm] + H+ [cytoplasm]. Benzamide transport via proton symport, periplasm, no gene assigned.
- benzoate [cytoplasm] → benzoate [periplasm]. beta-glucuronidase reaction product export Benzoate, periplasmatic, no gene assigned.
- benzoate [extracellular] ⇌ benzoate [periplasm]. benzoate diffusion extracellular to periplasm, no gene assigned.
- chenodeoxycholate [extracellular] ⇌ chenodeoxycholate [periplasm]. chenodeoxycholate diffusion extracellular to periplasm, no gene assigned.
- calcium(2+) [extracellular] ⇌ calcium(2+) [periplasm]. calcium(2+) diffusion extracellular to periplasm (EC 3.6.3.8), no gene assigned.
- calcium(2+) [periplasm] + H+ [cytoplasm] → calcium(2+) [cytoplasm] + H+ [periplasm]. Calcium transport via proton antiport, irreversible, periplasmatic, no gene assigned.
- Cob(I)alamin [extracellular] ⇌ Cob(I)alamin [periplasm]. Cob(I)alamin diffusion extracellular to periplasm, no gene assigned.
- ATP [cytoplasm] + Cob(I)alamin [periplasm] + H2O [cytoplasm] → ADP [cytoplasm] + Cob(I)alamin [cytoplasm] + H+ [cytoplasm] + phosphate [cytoplasm]. Cob(1)alamin transport via ABC system, periplasmatic (EC 3.6.3.33), no gene assigned.
- Cob(I)alamin [cytoplasm] → Cob(I)alamin [periplasm]. Cobalamin secretion, periplasmatic, no gene assigned.
- Cob(II)alamin [extracellular] ⇌ Cob(II)alamin [periplasm]. Cob(II)alamin diffusion extracellular to periplasm, no gene assigned.
- ATP [cytoplasm] + Cob(II)alamin [periplasm] + H2O [cytoplasm] → ADP [cytoplasm] + Cob(II)alamin [cytoplasm] + H+ [cytoplasm] + phosphate [cytoplasm]. Cob(II)alamin transport via ABC system, periplasmatic, no gene assigned.
- ATP [cytoplasm] + Cadmium [cytoplasm] + H2O [cytoplasm] → ADP [cytoplasm] + Cadmium [periplasm] + H+ [cytoplasm] + phosphate [cytoplasm]. cadmium transport out via ABC system, periplasmatic, no gene assigned.
- Cadmium [extracellular] ⇌ Cadmium [periplasm]. Cadmium diffusion extracellular to periplasm, no gene assigned.
- cellobiose [extracellular] ⇌ cellobiose [periplasm]. cellobiose diffusion extracellular to periplasm, no gene assigned.
- cellobiose [periplasm] + Phosphoenolpyruvate [cytoplasm] → 6-Phospho-beta-D-glucosyl-(1,4)-D-glucose [cytoplasm] + Pyruvate [cytoplasm]. cellobiose transport via PEPPyr PTS, periplasmatic, no gene assigned.
- L-cysteinylglycine [extracellular] ⇌ L-cysteinylglycine [periplasm]. L-cysteinylglycine diffusion extracellular to periplasm, no gene assigned.
- ATP [cytoplasm] + L-cysteinylglycine [periplasm] + H2O [cytoplasm] → ADP [cytoplasm] + L-cysteinylglycine [cytoplasm] + H+ [cytoplasm] + phosphate [cytoplasm]. L-cysteinylglycine transport via ABC system, periplasmatic, no gene assigned.
- Chloramphenicol [extracellular] ⇌ Chloramphenicol [periplasm]. Chloramphenicol diffusion extracellular to periplasm, no gene assigned.
- Cholate [extracellular] ⇌ Cholate [periplasm]. Cholate diffusion extracellular to periplasm, no gene assigned.
- Choline [extracellular] ⇌ Choline [periplasm]. Choline diffusion extracellular to periplasm, no gene assigned.
- Choline [periplasm] + H+ [periplasm] ⇌ Choline [cytoplasm] + H+ [cytoplasm]. choline transport via proton symport, reversible, periplasmatic, no gene assigned.
- Citrate [extracellular] ⇌ Citrate [periplasm]. Citrate diffusion extracellular to periplasm, no gene assigned.
- Citrate [periplasm] + H+ [periplasm] → Citrate [cytoplasm] + H+ [cytoplasm]. citrate transport in via proton symport, periplasmatic, no gene assigned.
- ATP [cytoplasm] + 2 Citrate [periplasm] + Fe3+ [periplasm] + H2O [cytoplasm] → ADP [cytoplasm] + 2 Citrate [cytoplasm] + Fe3+ [cytoplasm] + H+ [cytoplasm] + phosphate [cytoplasm]. iron (III) dicitrate transport via ABC system, periplasmatic, no gene assigned.
- Chloride [extracellular] ⇌ Chloride [periplasm]. Chloride diffusion extracellular to periplasm, no gene assigned.
- Chloride [periplasm] ⇌ Chloride [cytoplasm]. Major Facilitator(MFS) TCDB:2.A.1.14.6, periplasmatic, no gene assigned.
- CO2 [extracellular] ⇌ CO2 [periplasm]. carbon dioxide diffusion extracellular to periplasm, no gene assigned.
- CO2 [periplasm] ⇌ CO2 [cytoplasm]. CO2 Transporter via Diffusion, periplasmatic, no gene assigned.
- Co2+ [extracellular] ⇌ Co2+ [periplasm]. Co2+ diffusion extracellular to periplasm, no gene assigned.
- Co2+ [cytoplasm] ⇌ Co2+ [periplasm]. cobalt transport in/out via permease (no H+), periplasmatic, no gene assigned.
- cytosine [extracellular] ⇌ cytosine [periplasm]. cytosine diffusion extracellular to periplasm, no gene assigned.
- cytosine [periplasm] + H+ [periplasm] → cytosine [cytoplasm] + H+ [cytoplasm]. cytosine transport in via proton symport, periplasmatic, no gene assigned.
- Cu2+ [extracellular] ⇌ Cu2+ [periplasm]. Cu2+ diffusion extracellular to periplasm, no gene assigned.
- ATP [cytoplasm] + Cu2+ [periplasm] + H2O [cytoplasm] → ADP [cytoplasm] + Cu2+ [cytoplasm] + H+ [cytoplasm] + phosphate [cytoplasm]. Copper transport via ABC system, periplasmatic, no gene assigned.
- ATP [cytoplasm] + Cu2+ [cytoplasm] + H2O [cytoplasm] → ADP [cytoplasm] + Cu2+ [periplasm] + H+ [cytoplasm] + phosphate [cytoplasm]. Copper export via ATPase, periplasmatic, no gene assigned.
- Cytidine [extracellular] ⇌ Cytidine [periplasm]. Cytidine diffusion extracellular to periplasm, no gene assigned.
- Cytidine [periplasm] + H+ [periplasm] ⇌ Cytidine [cytoplasm] + H+ [cytoplasm]. Cytidine Transport in via Proton Symport, Reversible, periplasmatic, no gene assigned.
- Clonazepam [extracellular] ⇌ Clonazepam [periplasm]. Clonazepam diffusion extracellular to periplasm, no gene assigned.
- Diacetyl [cytoplasm] + H+ [periplasm] → Diacetyl [periplasm] + H+ [cytoplasm]. diacetyl transport out via proton antiport, periplasmatic, no gene assigned.
- Diacetyl [extracellular] ⇌ Diacetyl [periplasm]. Diacetyl diffusion extracellular to periplasm, no gene assigned.
- 2-deoxyadenosine [extracellular] ⇌ 2-deoxyadenosine [periplasm]. 2-deoxyadenosine diffusion extracellular to periplasm, no gene assigned.
- 2-deoxyadenosine [periplasm] + H+ [periplasm] ⇌ 2-deoxyadenosine [cytoplasm] + H+ [cytoplasm]. deoxyadenosine transport in via proton symport reversible, periplasmatic, no gene assigned.
- deoxycholic acid [extracellular] ⇌ deoxycholic acid [periplasm]. deoxycholic acid diffusion extracellular to periplasm, no gene assigned.
- Deoxycytidine [extracellular] ⇌ Deoxycytidine [periplasm]. Deoxycytidine diffusion extracellular to periplasm, no gene assigned.
- Deoxycytidine [periplasm] + H+ [periplasm] ⇌ Deoxycytidine [cytoplasm] + H+ [cytoplasm]. deoxycytidine transport in via proton symport reversible, periplasmatic, no gene assigned.
- Gemcitabine [extracellular] ⇌ Gemcitabine [periplasm]. Gemcitabine diffusion extracellular to periplasm, no gene assigned.
- Gemcitabine + H2O + H+ → 2,2-Difluorodeoxyuridine + Ammonium in the periplasm. Cytidine Deaminase (Gemcitabine), periplasmatic, no gene assigned.
- 2,2-Difluorodeoxyuridine [extracellular] ⇌ 2,2-Difluorodeoxyuridine [periplasm]. 2,2-Difluorodeoxyuridine diffusion extracellular to periplasm, no gene assigned.
- glycochenodeoxycholate [extracellular] ⇌ glycochenodeoxycholate [periplasm]. glycochenodeoxycholate diffusion extracellular to periplasm, no gene assigned.
- Deoxyguanosine [extracellular] ⇌ Deoxyguanosine [periplasm]. Deoxyguanosine diffusion extracellular to periplasm, no gene assigned.
- Deoxyguanosine [periplasm] + H+ [periplasm] → Deoxyguanosine [cytoplasm] + H+ [cytoplasm]. deoxyguanosine transport in via proton symport, periplasmatic, no gene assigned.
- 2,3-dihydroxicinnamic acid [extracellular] ⇌ 2,3-dihydroxicinnamic acid [periplasm]. 2,3-dihydroxicinnamic acid diffusion extracellular to periplasm, no gene assigned.
- 2,3-dihydroxicinnamic acid [periplasm] + H+ [periplasm] ⇌ 2,3-dihydroxicinnamic acid [cytoplasm] + H+ [cytoplasm]. 2,3-dihydroxicinnamic acid transport in via proton symport reversible, periplasmatic, no gene assigned.
- 3-(2,3-Dihydroxyphenyl)propanoate [extracellular] ⇌ 3-(2,3-Dihydroxyphenyl)propanoate [periplasm]. 3-(2,3-Dihydroxyphenyl)propanoate diffusion extracellular to periplasm, no gene assigned.
- 3-(2,3-Dihydroxyphenyl)propanoate [periplasm] + H+ [periplasm] ⇌ 3-(2,3-Dihydroxyphenyl)propanoate [cytoplasm] + H+ [cytoplasm]. 3-(2,3-Dihydroxyphenyl)propanoate transport in via proton symport reversible, periplasmatic, no gene assigned.
- Deoxyinosine [extracellular] ⇌ Deoxyinosine [periplasm]. Deoxyinosine diffusion extracellular to periplasm, no gene assigned.
- Deoxyinosine [periplasm] + H+ [periplasm] → Deoxyinosine [cytoplasm] + H+ [cytoplasm]. deoxyinosine transport in via proton symport, periplasmatic, no gene assigned.
- Dimethyl sulfoxide [extracellular] ⇌ Dimethyl sulfoxide [periplasm]. Dimethyl sulfoxide diffusion extracellular to periplasm, no gene assigned.
- Dimethyl sulfide [extracellular] ⇌ Dimethyl sulfide [periplasm]. Dimethyl sulfide diffusion extracellular to periplasm, no gene assigned.
- 2-deoxy-D-ribose [extracellular] ⇌ 2-deoxy-D-ribose [periplasm]. 2-deoxy-D-ribose diffusion extracellular to periplasm, no gene assigned.
- ATP [cytoplasm] + 2-deoxy-D-ribose [periplasm] + H2O [cytoplasm] → ADP [cytoplasm] + 2-deoxy-D-ribose [cytoplasm] + H+ [cytoplasm] + phosphate [cytoplasm]. Deoxyribose transport via ABC system, periplasmatic, no gene assigned.
- Deoxyuridine [extracellular] ⇌ Deoxyuridine [periplasm]. Deoxyuridine diffusion extracellular to periplasm, no gene assigned.
- Deoxyuridine [periplasm] + H+ [periplasm] → Deoxyuridine [cytoplasm] + H+ [cytoplasm]. deoxyuridine transport in via proton symport, periplasmatic, no gene assigned.
- Ethanolamine [extracellular] ⇌ Ethanolamine [periplasm]. etha[c] diffusion extracellular to periplasm, no gene assigned.
- Ethanolamine [periplasm] + H+ [periplasm] → Ethanolamine [cytoplasm] + H+ [cytoplasm]. Ethanolamine transport in via proton symport, periplasmatic, no gene assigned.
- ethanesulfonate [extracellular] ⇌ ethanesulfonate [periplasm]. ethanesulfonate diffusion extracellular to periplasm, no gene assigned.
- ATP [cytoplasm] + ethanesulfonate [periplasm] + H2O [cytoplasm] → ADP [cytoplasm] + ethanesulfonate [cytoplasm] + H+ [cytoplasm] + phosphate [cytoplasm]. ethanesulfonate transport via ABC system, periplasmatic, no gene assigned.
- Ethanol [extracellular] ⇌ Ethanol [periplasm]. ethanol diffusion extracellular to periplasm, no gene assigned.
- Ethanol [periplasm] + H+ [periplasm] ⇌ Ethanol [cytoplasm] + H+ [cytoplasm]. ethanol reversible transport via proton symport, periplasmatic, no gene assigned.
- formaldehyde [extracellular] ⇌ formaldehyde [periplasm]. formaldehyde diffusion extracellular to periplasm, no gene assigned.
- formaldehyde [periplasm] ⇌ formaldehyde [cytoplasm]. Free Diffusion, periplasmatic, no gene assigned.

Subsystem: Transport, periplasmatic